Sulfur metabolism in Cupriavidus metallidurans CH34
Subsystem of EMBL GEMs Cupriavidus metallidurans CH34, a genome-scale metabolic model of Cupriavidus metallidurans CH34. It holds 4 reactions and 4 genes.
The model file names no subsystems; reactions are grouped by the subsystem or pathway that their identifiers have in BiGG, VMH, KEGG or MetaCyc, so a group may be only a fragment of its pathway.

1. Adenosine 5'-phosphosulfate reductase; (APSR), EC 1.8.4.10
   Adenosine 5'-phosphosulfate + Reduced thioredoxin => AMP + 2 H+ + Sulfite + Oxidized thioredoxin  (cytosol)
   Genes: WP_011517382.1

2. Sulfite reductase (NADPH2) (SULRi), EC 1.8.1.2
   5 H+ + 3 NADPH + Sulfite => 3 H2O + Hydrogen sulfide + 3 NADP+  (cytosol)
   Genes: WP_008644114.1 and WP_011520039.1

3. FMNH2 dependent monooxygenase (FDMOtau)
   Reduced FMN + O2 + Taurine => Aminoacetaldehyde + FMN + H+ + H2O + Sulfite  (cytosol)
   Genes: WP_011516133.1

4. Aminoacetaldehyde oxidation (ALDD31)
   Aminoacetaldehyde + H2O + NAD+ => Glycine + 2 H+ + NADH  (cytosol)